AGORA2 Streptococcus agalactiae GB00174: Terpenoid backbone biosynthesis
Organism: Streptococcus agalactiae GB00174
9 reactions and 7 genes.

- 2-trans,6-trans,10-trans-geranylgeranyl diphosphate(3-) + Isopentenyl diphosphate → all-trans-Pentaprenyl diphosphate + Diphosphate in the cytosol. geranylgeranyltranstransferase (EC 2.5.1.81), encoded by SAG0313_RS118370.
- Isopentenyl diphosphate + all-trans-Pentaprenyl diphosphate → all-trans-Hexaprenyl diphosphate + Diphosphate in the cytosol. trans-pentaprenyltranstransferase (EC 2.5.1.90), encoded by SAG0313_RS118370.
- all-trans-Hexaprenyl diphosphate + Isopentenyl diphosphate → all-trans-Heptaprenyl diphosphate + Diphosphate in the cytosol. trans-hexaprenyltranstransferase (EC 2.5.1.30), encoded by unknown gene and SAG0313_RS118370.
- all-trans-Heptaprenyl diphosphate + Isopentenyl diphosphate → all-trans-Octaprenyl diphosphate + Diphosphate in the cytosol. all-trans-Heptaprenyltransferase (EC 2.5.1.90), no gene assigned.
- Dimethylallyl diphosphate + Leachianone G ⇌ Diphosphate + Sophoraflavanone G in the cytosol. dimethylallyl-diphosphate:leachianone-G 2-dimethylallyltransferase, encoded by SAG0313_RS116970.
- 2-C-methyl-D-erythritol 4-phosphate + CTP + proton → 4-(cytidine 5-diphospho)-2-C-methyl-D-erythritol + Diphosphate in the cytosol. 2-C-methyl-D-erythritol 4-phosphate cytidylyltransferase (EC 2.7.7.60), encoded by WP_001865311.1 or SAG0313_RS114705.
- 4-(cytidine 5-diphospho)-2-C-methyl-D-erythritol + ATP → 2-phospho-4-(cytidine 5-diphospho)-2-C-methyl-D-erythritol + ADP + proton in the cytosol. 4-(cytidine 5-diphospho)-2-C-methyl-D-erythritol kinase (EC 2.7.1.148), encoded by SAG0313_RS112945.
- Dimethylallyl diphosphate + Naringenin ⇌ Flavaprenin + Diphosphate in the cytosol. dimethylallyl-diphosphate:naringenin 8-dimethylallyltransferase, encoded by WP_000174549.1.
- Water + O2 + Prenyl-L-cysteine → L-cysteine + Hydrogen peroxide + Prenal in the cytosol. S-prenyl-L-cysteine:oxygen oxidoreductase, encoded by WP_000438899.1.